De Novo Triacylglycerol Biosynthesis TG(18:1(9Z)/16:0/20:1(11Z)) (SMP0155010)

Organism: Bos taurus
Category: Metabolite Pathway / Metabolic
Propagated by homology from SMP0022169

Summary
A triglyceride (TG, triacylglycerol, TAG, or triacylglyceride) is an ester derived from glycerol and three fatty acids. Triglycerides are the main constituents of body fat in humans and other animals, as well as vegetable fat. They are also present in the blood to enable the bidirectional transference of adipose fat and blood glucose from the liver, and are a major component of human skin oils. (Wikipedia) De novo biosynthesis of triglycerides is also known as the phosphatidic acid pathway, and it is mainly associated with the liver and adipose tissue. All membrane-localized enzymes are coloured dark green in the image. First, dihydroxyacetone phosphate (or glycerone phosphate) from glycolysis is used by the cytosolic enzyme glycerol-3-phosphate dehydrogenase [NAD(+)] to synthesize sn-glycerol 3-phosphate. Second, the mitochondrial outer membrane enzyme glycerol-3-phosphate acyltransferase esterifies an acyl-group to the sn-1 position of sn-glycerol 3-phosphate to form 1-acyl-sn-glycerol 3-phosphate (lysophosphatidic acid or LPA). The next three steps are localized to the endoplasmic reticulum membrane. The enzyme 1-acyl-sn-glycerol-3-phosphate acyltransferase converts LPA into phosphatidic acid (1,2-diacyl-sn-glycerol 3-phosphate) by esterifying an acyl-group to the sn-2 position of the glycerol backbone. Next, magnesium-dependent phosphatidate phosphatase catalyzes the conversion of phosphatidic acid into diacylglycerol. Last, the enzyme diacylglycerol O-acyltransferase synthesizes triacylglycerol from diacylglycerol and a fatty acyl-CoA.

References
PMID 16305752, PMID 16276094, PMID 11860120, PMID 19393038, PMID 11827942, PMID 12077321